Valine, leucine and isoleucine degradation, Glyoxylate and dicarboxylate metabolism, Propanoate metabolism, Carbon fixation pathways in prokaryotes in an organism or community that the file does not name
Subsystem of Automatically generated from KEGG database (eljungqvist/eciGEL), a genome-scale metabolic model of an organism or community that the file does not name. It holds 3 reactions and 7 genes.

- (R)-Methylmalonyl-CoA <=> Succinyl-CoA in the cytosol. (R)-Methylmalonyl-CoA CoA-carbonylmutase (EC 5.4.99.2), encoded by IB49_03630 or IB49_03635. Included by getKEGGModelForOrganism (using HMMs)
- ATP + Propanoyl-CoA + HCO3- => ADP + Orthophosphate + H+ + (S)-Methylmalonyl-CoA in the cytosol. propanoyl-CoA:carbon-dioxide ligase (ADP-forming) (EC 6.4.1.3), encoded by IB49_18380 or IB49_18360 or IB49_03790 or IB49_03530. Included by getKEGGModelForOrganism (using HMMs)
- (R)-Methylmalonyl-CoA <=> (S)-Methylmalonyl-CoA in the cytosol. Methylmalonyl-CoA epimerase (EC 5.1.99.1), encoded by IB49_03535. Included by getKEGGModelForOrganism (using HMMs)

Genes: IB49_03630, IB49_03635, IB49_18380, IB49_18360, IB49_03790, IB49_03530, IB49_03535